One subsystem of Path2Models BMID000000141096, a genome-scale metabolic model of Acinetobacter baumannii (strain AB0057): 10 reactions and 29 genes.
The model assigns no subsystems; reactions are grouped by the KEGG pathway of their KEGG reaction, so a group may be only a fragment of its pathway. Arrows are two-way because the pipeline did not curate directions.

- H2O + crotonoyl-CoA(4-) ⇌ (S)-3-hydroxybutanoyl-CoA(4-) in the intracellular. (S)-3-Hydroxybutanoyl-CoA hydro-lyase (EC 4.2.1.-, 4.2.1.116, 4.2.1.17, 4.2.1.55), encoded by AB57_0148 or AB57_0387 or AB57_1524 or AB57_3357 or MetaCyc_GHQY_153_MONOMER or MetaCyc_GHQY_688_MONOMER or MetaCyc_GHQY_1035_MONOMER or MetaCyc_GHQY_1527_MONOMER or MetaCyc_GHQY_1815_MONOMER or MetaCyc_GHQY_2975_MONOMER or MetaCyc_GHQY_3443_MONOMER.
- CoA + 3-hydroxy-5- oxohexanoyl-CoA ⇌ acetyl-CoA(4-) + (S)-3-hydroxybutanoyl-CoA(4-) in the intracellular. R07833 (EC 2.3.1.-), encoded by AB57_1732 or AB57_2224.
- H2O + 4-nitrophenyl phosphate ⇌ H(+) + 4-nitrophenolate + phosphate in the intracellular. 4-Nitrophenyl phosphate phosphohydrolase (EC 3.1.3.1, 3.1.3.2, 3.1.3.41), encoded by AB57_3092.
- H2O + 4-sulfomuconolactone ⇌ H(+) + maleylacetate + HSO(3)(-) in the intracellular. R05420 (EC 3.1.1.-, 3.1.1.92), encoded by AB57_1204 or AB57_3795.
- H2O + 3,4-dihydroxybenzoate + formaldehyde + NAD(+) ⇌ H(+) + NADH(2-) + dioxygen + vanillate in the intracellular. vanillate:oxygen oxidoreductase (demethylating) (EC 1.14.13.82), encoded by AB57_0034 or AB57_1199 or AB57_1200 or AB57_2192 or MetaCyc_GHQY_1211_MONOMER.
- 3 H(+) + NADH(2-) + anthranilate + dioxygen ⇌ CO(2) + NH4(+) + catechol + NAD(+) in the intracellular. Anthranilate,NADH:oxygen oxidoreductase (1,2-hydroxylating, deaminating, decarboxylating) (EC 1.14.12.1), encoded by AB57_1021 or AB57_1026 or AB57_1976 or AB57_1977 or AB57_1978.
- 3 H(+) + anthranilate + dioxygen + NADPH ⇌ CO(2) + NH4(+) + catechol + NADP(+) in the intracellular. Anthranilate,NADPH:oxygen oxidoreductase (1,2-hydroxylating, deaminating, decarboxylating) (EC 1.14.12.1), encoded by AB57_1021 or AB57_1026 or AB57_1976 or AB57_1977 or AB57_1978 or MetaCyc_GHQY_1974_MONOMER or MetaCyc_GHQY_1975_MONOMER.
- H2O + vanillin + NAD(+) ⇌ 2 H(+) + NADH(2-) + vanillate in the intracellular. vanillin:NAD oxidoreductase (EC 1.2.1.67), encoded by MetaCyc_GHQY_1205_MONOMER.
- H(+) + cob(I)alamin + vanillate ⇌ 3,4-dihydroxybenzoate + Methylcobalamin in the intracellular. R07668 (EC 2.1.1.-), encoded by AB57_0034 or AB57_1199 or AB57_1200 or AB57_2192.
- 3,4-dihydroxybenzoate + 5-methyltetrahydrofolate(2-) ⇌ (6S)-5,6,7,8-tetrahydrofolate + vanillate in the intracellular. RXN-2.c (EC 2.1.1.-), encoded by AB57_0034 or AB57_1199 or AB57_1200 or AB57_2192.

Subsystem: Aminobenzoate degradation